A KEGG organism pathway
Organism: Escherichia coli clone D i2 (Prokaryotes > Bacteria > Enterobacteria > Escherichia)
Genes are placed on KEGG's reference pathway by orthology. The organism may not use every step.

Reactions:
L-Tryptophan => Indole. L-Tryptophan + H2O <=> Indole + Pyruvate + Ammonia (R00673, EC 4.1.99.1). Catalysed by tryptophanase: tnaA (i02_4224).
3-Hydroxyanthranilate => Cinnavalininate. 2 3-Hydroxyanthranilate + 4 Oxygen <=> Cinnavalininate + 2 Superoxide + 2 Hydrogen peroxide + 2 H+ (R02670, EC 1.11.1.21, 1.11.1.6). Catalysed by catalase: katE (i02_1951); catalase-peroxidase: katG (i02_4492).
2-Oxoadipate => Glutaryl-CoA. 2-Oxoadipate + CoA + NAD+ <=> Glutaryl-CoA + CO2 + NADH + H+ (R01933, EC 1.2.1.-). Catalysed by dihydrolipoyl dehydrogenase: lpdA (i02_0132), i02_4620; 2-oxoglutarate dehydrogenase E2 component (dihydrolipoamide succinyltransferase): sucB (i02_0774), i02_4619.
Crotonoyl-CoA => (S)-3-Hydroxybutanoyl-CoA. (S)-3-Hydroxybutanoyl-CoA <=> Crotonoyl-CoA + H2O (R03026, EC 4.2.1.17). Catalysed by 3-hydroxyacyl-CoA dehydrogenase / enoyl-CoA hydratase / 3-hydroxybutyryl-CoA epimerase: fadJ (i02_2683); 3-hydroxyacyl-CoA dehydrogenase / enoyl-CoA hydratase / 3-hydroxybutyryl-CoA epimerase / enoyl-CoA isomerase: fadB (i02_4387).
(S)-3-Hydroxybutanoyl-CoA => Acetoacetyl-CoA. (S)-3-Hydroxybutanoyl-CoA + NAD+ <=> Acetoacetyl-CoA + NADH + H+ (R01975, EC 1.1.1.35). Catalysed by 3-hydroxyacyl-CoA dehydrogenase / enoyl-CoA hydratase / 3-hydroxybutyryl-CoA epimerase: fadJ; 3-hydroxyacyl-CoA dehydrogenase / enoyl-CoA hydratase / 3-hydroxybutyryl-CoA epimerase / enoyl-CoA isomerase: fadB.
Acetoacetyl-CoA => Acetyl-CoA. 2 Acetyl-CoA <=> CoA + Acetoacetyl-CoA (R00238, EC 2.3.1.9). Catalysed by acetyl-CoA C-acetyltransferase: atoB (i02_2565), yqeF (i02_3160).

The pathway described above: Tryptophan metabolism - Escherichia coli clone D i2
KEGG pathway eld00380
Class: Metabolism > Amino acid metabolism
